EMBL GEMs Enterococcus phoeniculicola ATCC BAA 412: Threonine and Lysine Metabolism
Organism: Enterococcus phoeniculicola ATCC BAA 412
13 reactions and 15 genes.
The model file names no subsystems; reactions are grouped by the subsystem or pathway that their identifiers have in BiGG, VMH, KEGG or MetaCyc, so a group may be only a fragment of its pathway.

- L-Aspartate + ATP <=> 4-Phospho-L-aspartate + ADP in the cytosol. Aspartate kinase (EC 2.7.2.4), encoded by WP_010766973.1.
- L-Aspartate 4-semialdehyde + NADP+ + Phosphate <=> 4-Phospho-L-aspartate + H+ + NADPH in the cytosol. Aspartate-semialdehyde dehydrogenase (EC 1.2.1.11), encoded by WP_010768401.1.
- L-Allo-threonine + NADP+ <=> L-2-Amino-3-oxobutanoate + H+ + NADPH in the cytosol. L-allo-threonine dehydrogenase (EC 1.1.1.381), encoded by WP_010767625.1.
- L-Homoserine + NADP+ <=> L-Aspartate 4-semialdehyde + H+ + NADPH in the cytosol. Homoserine dehydrogenase (NADPH) (EC 1.1.1.3), encoded by WP_010769114.1.
- L-Aspartate 4-semialdehyde + Pyruvate => 2,3-Dihydrodipicolinate + H+ + 2 H2O in the cytosol. Dihydrodipicolinate synthase, encoded by WP_010768300.1 or WP_010768380.1 or WP_010768402.1.
- 2,3-Dihydrodipicolinate + H+ + NADPH => NADP+ + 2,3,4,5-Tetrahydrodipicolinate in the cytosol. Dihydrodipicolinate reductase (NADPH) (EC 1.3.1.26), encoded by WP_010768706.1.
- H2O + Succinyl-CoA + 2,3,4,5-Tetrahydrodipicolinate => CoA + N-Succinyl-2-L-amino-6-oxoheptanedioate in the cytosol. Tetrahydrodipicolinate succinylase (EC 2.3.1.117), no gene assigned.
- 2-Oxoglutarate + N-Succinyl-LL-2,6-diaminoheptanedioate <=> L-Glutamate + N-Succinyl-2-L-amino-6-oxoheptanedioate in the cytosol. Succinyldiaminopimelate transaminase (EC 2.6.1.17), no gene assigned.
- ATP + L-Homoserine => ADP + H+ + O-Phospho-L-homoserine in the cytosol. Homoserine kinase (EC 2.7.1.39), encoded by WP_010769112.1.
- H2O + O-Phospho-L-homoserine => Phosphate + L-Threonine in the cytosol. Threonine synthase (EC 4.2.3.1), encoded by WP_010769113.1.
- H2O + N-Succinyl-LL-2,6-diaminoheptanedioate => LL-2,6-Diaminoheptanedioate + Succinate in the cytosol. Succinyl-diaminopimelate desuccinylase (EC 3.5.1.18), encoded by WP_010768219.1 or WP_010770066.1 or WP_010770203.1.
- LL-2,6-Diaminoheptanedioate <=> Meso-2,6-Diaminoheptanedioate in the cytosol. Diaminopimelate epimerase (EC 5.1.1.7), encoded by WP_010767216.1.
- Meso-2,6-Diaminoheptanedioate + H+ => CO2 + L-Lysine in the cytosol. Diaminopimelate decarboxylase (EC 4.1.1.20), encoded by WP_010768471.1.